Cardiolipin Biosynthesis CL(10:0/11:0/12:0/a-15:0) (SMP0175919, PW177611)

Organism: Homo sapiens
Category: Metabolic

Description:
Cardiolipin (CL) is an important component of the inner mitochondrial membrane where it constitutes about 20% of the total lipid composition. It is essential for the optimal function of numerous enzymes that are involved in mitochondrial energy metabolism (Wikipedia). Cardiolipin biosynthesis occurs mainly in the mitochondria, but there also exists an alternative synthesis route for CDP-diacylglycerol that takes place in the endoplasmic reticulum. This second route may supplement this pathway. All membrane-localized enzymes are coloured dark green in the image. First, dihydroxyacetone phosphate (or glycerone phosphate) from glycolysis is used by the cytosolic enzyme glycerol-3-phosphate dehydrogenase [NAD(+)] to synthesize sn-glycerol 3-phosphate. Second, the mitochondrial outer membrane enzyme glycerol-3-phosphate acyltransferase esterifies an acyl-group to the sn-1 position of sn-glycerol 3-phosphate to form 1-acyl-sn-glycerol 3-phosphate (lysophosphatidic acid or LPA). Third, the enzyme 1-acyl-sn-glycerol-3-phosphate acyltransferase converts LPA into phosphatidic acid (PA or 1,2-diacyl-sn-glycerol 3-phosphate) by esterifying an acyl-group to the sn-2 position of the glycerol backbone. PA is then transferred to the inner mitochondrial membrane to continue cardiolipin synthesis. Fourth, magnesium-dependent phosphatidate cytidylyltransferase catalyzes the conversion of PA into CDP-diacylglycerol. Fifth, CDP-diacylglycerol--glycerol-3-phosphate 3-phosphatidyltransferase synthesizes phosphatidylglycerophosphate (PGP). Sixth, phosphatidylglycerophosphatase and protein-tyrosine phosphatase dephosphorylates PGP to form phosphatidylglycerol (PG). Last, cardiolipin synthase catalyzes the synthesis of cardiolipin by transferring a phosphatidyl group from a second CDP-diacylglycerol to PG. It requires a divalent metal cation cofactor.

Reactions among these elements:
1. Dihydroxyacetone phosphate + NADH => Glycerol 3-phosphate + NAD; catalysed by Glycerol-3-phosphate dehydrogenase [NAD(+)], cytoplasmic (GPD1)
2. Decanoyl-CoA + Glycerol 3-phosphate => Coenzyme A + LysoPA(10:0/0:0); catalysed by Glycerol-3-phosphate acyltransferase (GPAM), glycerol-3-phosphate acyltransferase

Proteins:
Glycerol-3-phosphate dehydrogenase [NAD(+)], cytoplasmic (GPD1, P21695); 1-Acyl-sn-glycerol-3-phosphate acyltransferase epsilon (AGPAT5, Q9NUQ2); Phosphatidate cytidylyltransferase 2 (CDS2, O95674); CDP-diacylglycerol--glycerol-3-phosphate 3-phosphatidyltransferase, mitochondrial (PGS1, Q32NB8); Phosphatidylglycerophosphatase and protein-tyrosine phosphatase 1 (PTPMT1, Q8WUK0); Cardiolipin synthase (CRLS1, Q9UJA2); Glycerol-3-phosphate acyltransferase

Genes in the diagram:
GPAM

Metabolites:
Coenzyme A; Cytidine monophosphate; Cytidine triphosphate; Decanoyl-CoA; Dihydroxyacetone phosphate; Glycerol 3-phosphate; Hydrogen Ion; LysoPA(10:0/0:0); NAD; NADH; PG(16:0/16:0); Phosphate; Pyrophosphate; Undecanoyl-CoA; Water

References:
PMID 16678169, PMID 21173190, PMID 22409430, PMID 18238778, PMID 16460752, PMID 24549054, PMID 7772607, PMID 14702039, PMID 17974005